# Mismatch repair - Synechococcus sp. CC9605
KEGG pathway syd03430
Organism: Synechococcus sp. CC9605 (Prokaryotes > Bacteria > Cyanobacteriota > Synechococcus)
Projected from a reference pathway through KEGG orthologs, so not all of it need apply to this organism.
Class: Genetic Information Processing > Replication and repair

DNA mismatch repair (MMR) is a highly conserved biological pathway that plays a key role in maintaining genomic stability. MMR corrects DNA mismatches generated during DNA replication, thereby preventing mutations from becoming permanent in dividing cells. MMR also suppresses homologous recombination and was recently shown to play a role in DNA damage signaling. Defects in MMR are associated with genome-wide instability, predisposition to certain types of cancer including HNPCC, resistance to certain chemotherapeutic agents, and abnormalities in meiosis and sterility in mammalian systems. The Escherichia coli MMR pathway has been extensively studied and is well characterized. In E. coli, the mismatch-activated MutS-MutL-ATP complex licenses MutH to incise the nearest unmethylated GATC sequence. UvrD and an exonuclease generate a gap. This gap is filled by pol III and DNA ligase. The GATC sites are then methylated by Dam. Several human MMR proteins have been identified based on their homology to E. coli MMR proteins. These include human homologs of MutS and MutL. Although E. coli MutS and MutL proteins are homodimers, human MutS and MutL homologs are heterodimers. The role of hemimethylated dGATC sites as a signal for strand discrimination is not conserved from E. coli to human. Human MMR is presumed to be nick-directed in vivo, and is thought to discriminate daughter and template strands using a strand-specific nick.

## Genes
  Syncc9605_0078: DNA mismatch repair protein MutS [K03555]
  Syncc9605_0509: MutS2 family protein [K07456]
  Syncc9605_0178: ATP-dependent DNA helicase PcrA [K03657; EC 5.6.2.4]
  Syncc9605_2324: exodeoxyribonuclease VII, large subunit [K03601; EC 3.1.11.6]
  Syncc9605_2325: exodeoxyribonuclease VII small subunit [K03602; EC 3.1.11.6]
  Syncc9605_1318: single-stranded-DNA-specific exonuclease RecJ [K07462; EC 3.1.-.-]
  Syncc9605_0104: single-strand binding protein [K03111]
  Syncc9605_1158: DNA polymerase III, alpha subunit [K02337; EC 2.7.7.7]
  Syncc9605_0001: DNA polymerase III, beta subunit [K02338; EC 2.7.7.7]
  Syncc9605_0062: DNA-directed DNA polymerase [K02343; EC 2.7.7.7]
  Syncc9605_0072: DNA polymerase III, delta subunit [K02340; EC 2.7.7.7]
  Syncc9605_2379: DNA polymerase III, delta prime subunit [K02341; EC 2.7.7.7]
  Syncc9605_1142: Exonuclease [K02342; EC 2.7.7.7]
  Syncc9605_2552: DNA ligase, NAD-dependent [K01972; EC 6.5.1.2]
